One subsystem of Gut microbiome atlas model msp_0687, a genome-scale metabolic model of Prevotella sp. UBA630 (metagenomic species pangenome msp_0687): 17 reactions.
The model file names no subsystems; reactions are grouped by the subsystem or pathway that their identifiers have in BiGG, VMH, KEGG or MetaCyc, so a group may be only a fragment of its pathway.

1. 5,6,7,8-Tetrahydrofolate:NAD+ oxidoreductase, EC 1.5.1.3
   NADH + H+ + Dihydrofolate → NAD + Tetrahydrofolate  (cytosol)

2. Formate:tetrahydrofolate ligase (ADP-forming), EC 3.5.4.9, 6.3.4.3
   ATP + Formate + Tetrahydrofolate → ADP + Phosphate + 10-Formyltetrahydrofolate  (cytosol)

3. 5,10-Methenyltetrahydrofolate 5-hydrolase(decyclizing), EC 3.5.4.9, 6.3.4.3
   H2O + 5-10-Methenyltetrahydrofolate ⇌ H+ + 10-Formyltetrahydrofolate  (cytosol)

4. 10-Formyltetrahydrofolate:L-methionyl-tRNA N-formyltransferase, EC 2.1.2.9
   10-Formyltetrahydrofolate + L-Methionyl-tRNA → H+ + Tetrahydrofolate + N-Formylmethionyl-tRNA  (cytosol)

5. dihydrofolate reductase, EC 1.5.1.3
   2 NADP + Tetrahydrofolate → 2 NADPH + 2 H+ + Folate  (cytosol)

6. 5,6,7,8-Tetrahydrofolate:NAD+ oxidoreductase, EC 1.5.1.3
   2 NAD + Tetrahydrofolate ⇌ 2 NADH + 2 H+ + Folate  (cytosol)

7. 5,6,7,8-Tetrahydrofolate:NADP+ oxidoreductase, EC 1.5.1.3
   NADPH + H+ + Dihydrofolate → NADP + Tetrahydrofolate  (cytosol)

8. 5,10-methylenetetrahydrofolate:NADP+ oxidoreductase, EC 1.5.1.5
   NADP + 5-10-Methylenetetrahydrofolate ⇌ NADPH + 5-10-Methenyltetrahydrofolate  (cytosol)

9. S-Aminomethyldihydrolipoylprotein:(6S)-tetrahydrofolate, EC 2.1.2.10
   H2O + 5-10-Methenyltetrahydrofolate ⇌ H+ + 5-Formyltetrahydrofolate  (cytosol)

10. 5-Formyltetrahydrofolate cyclo-ligase (ADP-forming), EC 6.3.3.2
   ATP + 5-Formyltetrahydrofolate → ADP + Phosphate + 5-10-Methenyltetrahydrofolate  (cytosol)

11. rxn03005, EC 2.1.2.2
   H2O + 5-10-Methenyltetrahydrofolate + GAR → 2 H+ + Tetrahydrofolate + N-Formyl-GAR  (cytosol)

12. 5-Formyltetrahydrofolate:L-glutamate N-formiminotransferase, EC 2.1.2.5
   L-Glutamate + 5-Formyltetrahydrofolate → H+ + Tetrahydrofolate + N-Formyl-L-glutamate  (cytosol)

13. 5-methyltetrahydrofolate:NADP+ oxidoreductase, EC 1.5.1.20, 1.7.99.5
   NADPH + H+ + 5-10-Methylenetetrahydrofolate → NADP + 5-Methyltetrahydrofolate  (cytosol)

14. Dihydrofolate:NAD+ oxidoreductase, EC 1.5.1.3
   NAD + Dihydrofolate → NADH + H+ + Folate  (cytosol)

15. Dihydrofolate:NADP+ oxidoreductase, EC 1.5.1.3
   NADP + Dihydrofolate → NADPH + H+ + Folate  (cytosol)

16. 5-Formiminotetrahydrofolate ammonia-lyase (cyclizing), EC 4.3.1.4
   2 H+ + 5-Formiminotetrahydrofolate → NH3 + 5-10-Methenyltetrahydrofolate  (cytosol)

17. 5-methyltetrahydrofolate:NAD+ oxidoreductase, EC 1.5.1.20
   NADH + H+ + 5-10-Methylenetetrahydrofolate → NAD + 5-Methyltetrahydrofolate  (cytosol)

Subsystem: One carbon pool by folate